Biotin metabolism in Bacillus cereus BAG5X12 1
Subsystem of AGORA2 Bacillus cereus BAG5X12 1, a genome-scale metabolic model of Bacillus cereus BAG5X12 1, version 2.01. It holds 20 reactions and 13 genes.

1. 8-amino-7-oxononanoate synthase (AOXSr), EC 2.3.1.47
   L-alanine + H+ + Pimeloyl-CoA ⇌ 8-Amino-7-oxononanoate + CO2 + CoA  (cytosol)

2. adenosylmethionine-8-amino-7-oxononanoate transaminase (AMAOTr), EC 2.6.1.62
   8-Amino-7-oxononanoate + S-Adenosyl-L-methionine ⇌ S-Adenosyl-4-methylthio-2-oxobutanoate + 7,8-Diaminononanoate  (cytosol)
   Genes: 1053190.3.816.peg

3. dethiobiotin synthase (DBTS), EC 6.3.3.3
   ATP + CO2 + 7,8-Diaminononanoate → ADP + Dethiobiotin + 3 H+ + phosphate  (cytosol)
   Genes: 1053190.3.817.peg

4. Biotin synthase (BTS4), EC 2.8.1.6
   S-Adenosyl-L-methionine + Dethiobiotin + Sulfur → Biotin + 5-Deoxyadenosine + H+ + L-methionine  (cytosol)
   Genes: 1053190.3.821.peg

5. Biotin-amide amidohydrolase (BAAH)
   Biotin amide + H2O ⇌ Biotin + Ammonium  (cytosol)
   Genes: IEG_RS21925 or IEG_RS13390 or WP_001071201.1 or WP_000436691.1

6. Biotin-[Acetyl Coenzyme A-Carboxylase] Ligase (BACCL), EC 6.2.1.11, 6.3.4.10, 6.3.4.11, 6.3.4.15, 6.3.4.9
   ATP + Biotin + H+ → Biotinyl-5-AMP + Diphosphate  (cytosol)
   Genes: WP_000486752.1

7. biotin-[acetyl-CoA-carboxylase] ligase, irreversible (BACCLi), EC 6.2.1.11, 6.3.4.9, 6.3.4.10, 6.3.4.11, 6.3.4.15
   Biotinyl-5-AMP + Diphosphate → ATP + Biotin + H+  (cytosol)
   Genes: WP_000486752.1

8. Holocarboxylase Synthestase (Biotin Protein Ligase) (BTNPL)
   Apocarboxylase (Lys residue) + Biotinyl-5-AMP → AMP + Holocarboxylase (biotin covalent bound to Lys residue of apoC) + H+  (cytosol)
   Genes: WP_000486752.1

9. biotin-carboxyl-carrier-protein:carbon-dioxide ligase (ADP-forming) (BTNCLi)
   Holocarboxylase (biotin covalent bound to Lys residue of apoC) + ATP + Bicarbonate → ADP + Carboxybiotin-carboxyl-carrier protein + H+ + phosphate  (cytosol)
   Genes: (IEG_RS03860 and IEG_RS16570 and IEG_RS03865 and unknown gene) or WP_000196770.1

10. Biotinidase (Biotin) (BTND1), EC 3.5.1.12
   Biocytin + H2O → Biotin + L-lysine  (cytosol)
   Genes: IEG_RS21925 or WP_001071201.1 or IEG_RS13390 or WP_000436691.1

11. Malonyl-CoA methyltransferase BioC (MALCOAMT), EC 2.1.1.197
   S-Adenosyl-L-methionine + Malonyl-CoA → S-Adenosyl-L-homocysteine + Malonyl-CoA methyl ester  (cytosol)

12. Malonyl-CoA condensation catalyzed by FabH (MALCOACD)
   H+ + Malonyl-[acyl-carrier protein] + Malonyl-CoA methyl ester → 3-ketoglutaryl-ACP methyl ester + CO2 + CoA  (cytosol)

13. 3-ketoacyl-ACP-reductase (FabG) (3OAACPR1)
   3-ketoglutaryl-ACP methyl ester + H+ + NADPH → 3-hydroxyglutaryl-ACP methyl ester + NADP+  (cytosol)

14. 3-hydroxyacyl-ACP-dehydratase (FabZ) (3HACPR1)
   3-hydroxyglutaryl-ACP methyl ester → Enoylglutaryl-ACP methyl ester + H2O  (cytosol)

15. Enoyl-ACP-reductase (FabI) (EACPR1)
   Enoylglutaryl-ACP methyl ester + H+ + NADPH → Glutaryl-ACP methyl ester + NADP+  (cytosol)

16. Glutaryl-ACP condensation catalyzed by FabB or FabF (GACPCD)
   Glutaryl-ACP methyl ester + H+ + Malonyl-[acyl-carrier protein] → 3-ketopimeloyl-ACP methyl ester + acyl carrier protein + CO2  (cytosol)

17. 3-ketoacyl-ACP-reductase (FabG) (3OAACPR2)
   3-ketopimeloyl-ACP methyl ester + H+ + NADPH → 3-hydroxypimeloyl-ACP methyl ester + NADP+  (cytosol)

18. 3-hydroxyacyl-ACP-dehydratase (FabZ) (3HACPR2)
   3-hydroxypimeloyl-ACP methyl ester → Enoylpimeloyl-ACP methyl ester + H2O  (cytosol)

19. Enoyl-ACP-reductase (FabI) (EACPR2)
   Enoylpimeloyl-ACP methyl ester + H+ + NADPH → NADP+ + Pimeloyl-ACP methyl ester  (cytosol)

20. Cleavage of ester from pimeloyl-ACP methyl ester (BioH) (PMACPME), EC 3.1.1.85
   H2O + Pimeloyl-ACP methyl ester → H+ + methanol + Pimeloyl-ACP  (cytosol)
   Genes: 1053190.3.819_4.peg